Glycerophospholipid metabolism in an organism or community that the file does not name (part 2 of 2)
Subsystem of NT5003 (franciscozorrilla/melanie_screen_GEMs), a genome-scale metabolic model of an organism or community that the file does not name. It holds 202 reactions and 9 genes.
The model file names no subsystems; reactions are grouped by the subsystem or pathway that their identifiers have in BiGG, VMH, KEGG or MetaCyc, so a group may be only a fragment of its pathway.

- 2-Acyl-sn-glycero-3-phosphoethanolamine (n-C16:1) + H2O => Sn-Glycero-3-phosphoethanolamine + H+ + Hexadecenoate (n-C16:1) in the cytosol. Lysophospholipase L2 (2-acylglycerophosphoethanolamine, n-C16:1), no gene assigned.
- 2-Acyl-sn-glycero-3-phosphoethanolamine (n-C18:0) + H2O => Sn-Glycero-3-phosphoethanolamine + H+ + Octadecanoate (n-C18:0) in the cytosol. Lysophospholipase L2 (2-acylglycerophosphoethanolamine, n-C18:0) (EC 3.1.1.5), no gene assigned.
- 2-Acyl-sn-glycero-3-phosphoethanolamine (n-C18:1) + H2O => Sn-Glycero-3-phosphoethanolamine + H+ + Octadecenoate (n-C18:1) in the cytosol. Lysophospholipase L2 (2-acylglycerophosphoethanolamine, n-C18:1), no gene assigned.
- 2-Acyl-sn-glycero-3-phosphoglycerol (n-C12:0) + H2O => Dodecanoate (n-C12:0) + Glycerophosphoglycerol + H+ in the cytosol. Lysophospholipase L2 (2-acylglycerophosphoglycerol, n-C12:0), no gene assigned.
- Glycerophosphoglycerol + H2O => Glycerol + Glycerol 3-phosphate + H+ in the cytosol. Glycerophosphodiester phosphodiesterase (Glycerophosphoglycerol) (EC 3.1.4.46), encoded by NZ_CP069563_1_2916.
- 2-Acyl-sn-glycero-3-phosphoglycerol (n-C14:1) + H2O => Glycerophosphoglycerol + H+ + Tetradecenoate (n-C14:1) in the cytosol. Lysophospholipase L2 (2-acylglycerophosphoglycerol, n-C14:1), no gene assigned.
- 2-Acyl-sn-glycero-3-phosphoglycerol (n-C16:0) + H2O => Glycerophosphoglycerol + H+ + Hexadecanoate (n-C16:0) in the cytosol. Lysophospholipase L2 (2-acylglycerophosphoglycerol, n-C16:0), no gene assigned.
- 2-Acyl-sn-glycero-3-phosphoglycerol (n-C16:1) + H2O => Glycerophosphoglycerol + H+ + Hexadecenoate (n-C16:1) in the cytosol. Lysophospholipase L2 (2-acylglycerophosphoglycerol, n-C16:1), no gene assigned.
- 2-Acyl-sn-glycero-3-phosphoglycerol (n-C18:0) + H2O => Glycerophosphoglycerol + H+ + Octadecanoate (n-C18:0) in the cytosol. Lysophospholipase L2 (2-acylglycerophosphoglycerol, n-C18:0), no gene assigned.
- 2-Acyl-sn-glycero-3-phosphoglycerol (n-C18:1) + H2O => Glycerophosphoglycerol + H+ + Octadecenoate (n-C18:1) in the cytosol. Lysophospholipase L2 (2-acylglycerophosphoglycerol, n-C18:1), no gene assigned.
- H2O + Phosphatidylglycerophosphate (didodecanoyl, n-C12:0) => Phosphatidylglycerol (didodecanoyl, n-C12:0) + Phosphate in the periplasm. Phosphatidylglycerol phosphate phosphatase (periplasm, n-C14:0) (EC 3.1.3.27), no gene assigned.
- 2 Phosphatidylglycerol (didodecanoyl, n-C12:0) <=> Cardiolipin (tetradodecanoyl, n-C12:0) + Glycerol in the periplasm. Cardiolipin synthase (periplasmic, n-C12:0), no gene assigned.
- Cardiolipin (tetradodecanoyl, n-C12:0) + H2O => H+ + 1,2-didodecanoyl-sn-glycerol 3-phosphate + Phosphatidylglycerol (didodecanoyl, n-C12:0) in the periplasm. Cardiolipin hydrolase (periplasm, n-C12:0), no gene assigned.
- H2O + 1,2-didodecanoyl-sn-glycerol 3-phosphate => 1,2-Diacyl-sn-glycerol (didodecanoyl, n-C12:0) + Phosphate in the periplasm. Phosphatidate phosphatase (periplasmic, n-C12:0), no gene assigned.
- H2O + 1,2-didodecanoyl-sn-glycerol 3-phosphate => 2-dodecanoyl-sn-glycerol 3-phosphate + Dodecanoate (n-C12:0) in the periplasm. Phospholipase A1 (phosphatidate, n-C12:0) (periplasm) (EC 3.1.1.32), no gene assigned.
- H2O + 1,2-didodecanoyl-sn-glycerol 3-phosphate => 1-dodecanoyl-sn-glycerol 3-phosphate + Dodecanoate (n-C12:0) + H+ in the periplasm. Phospholipase A2 (phosphatidate, n-C12:0) (periplasm) (EC 3.1.1.4), no gene assigned.
- 1-dodecanoyl-sn-glycerol 3-phosphate + H2O => Dodecanoate (n-C12:0) + Glycerol 3-phosphate + H+ in the periplasm. Lysophospholipase L1 (2-acylglycerophosphotidate, n-C12:0) (periplasm) (EC 3.1.1.5), no gene assigned.
- H2O + Phosphatidylglycerol (didodecanoyl, n-C12:0) => 2-Acyl-sn-glycero-3-phosphoglycerol (n-C12:0) + Dodecanoate (n-C12:0) + H+ in the periplasm. Phospholipase A1 (phosphatidylglycerol, n-C12:0) (periplasm), no gene assigned.
- H2O + Phosphatidylglycerol (didodecanoyl, n-C12:0) => 1-Acyl-sn-glycero-3-phosphoglycerol (n-C12:0) + Dodecanoate (n-C12:0) + H+ in the periplasm. Phospholipase A2 (phosphatidylglycerol, n-C12:0) (periplasm), no gene assigned.
- 1-Acyl-sn-glycero-3-phosphoglycerol (n-C12:0) + H2O => Dodecanoate (n-C12:0) + Glycerophosphoglycerol + H+ in the periplasm. Lysophospholipase L1 (2-acylglycerophosphoglycerol, n-C12:0) (periplasm), no gene assigned.
- Glycerophosphoglycerol + H2O => Glycerol + Glycerol 3-phosphate + H+ in the periplasm. Glycerophosphodiester phosphodiesterase (Glycerophosphoglycerol) (EC 3.1.4.46), no gene assigned.
- 2 Phosphatidylglycerol (ditetradecanoyl, n-C14:0) <=> Cardiolipin (tetratetradecanoyl, n-C14:0) + Glycerol in the periplasm. Cardiolipin synthase (periplasmic, n-C14:0), no gene assigned.
- Cardiolipin (tetratetradecanoyl, n-C14:0) + H2O => H+ + 1,2-ditetradecanoyl-sn-glycerol 3-phosphate + Phosphatidylglycerol (ditetradecanoyl, n-C14:0) in the periplasm. Cardiolipin hydrolase (periplasm, n-C14:0), no gene assigned.
- H2O + 1,2-ditetradecanoyl-sn-glycerol 3-phosphate => 1,2-Diacyl-sn-glycerol (ditetradecanoyl, n-C14:0) + Phosphate in the periplasm. Phosphatidate phosphatase (periplasmic, n-C14:0), no gene assigned.
- H2O + 1,2-ditetradecanoyl-sn-glycerol 3-phosphate => 2-tetradecanoyl-sn-glycerol 3-phosphate + Tetradecanoate (n-C14:0) in the periplasm. Phospholipase A1 (phosphatidate, n-C14:0) (periplasm) (EC 3.1.1.32), no gene assigned.
- H2O + Phosphatidylglycerol (ditetradecanoyl, n-C14:0) => 2-Acyl-sn-glycero-3-phosphoglycerol (n-C14:0) + H+ + Tetradecanoate (n-C14:0) in the periplasm. Phospholipase A1 (phosphatidylglycerol, n-C14:0) (periplasm), no gene assigned.
- H2O + Phosphatidylglycerol (ditetradecanoyl, n-C14:0) => 1-Acyl-sn-glycero-3-phosphoglycerol (n-C14:0) + H+ + Tetradecanoate (n-C14:0) in the periplasm. Phospholipase A2 (phosphatidylglycerol, n-C14:0) (periplasm), no gene assigned.
- 1-Acyl-sn-glycero-3-phosphoglycerol (n-C14:0) + H2O => Glycerophosphoglycerol + H+ + Tetradecanoate (n-C14:0) in the periplasm. Lysophospholipase L1 (2-acylglycerophosphoglycerol, n-C14:0) (periplasm), no gene assigned.
- 2 Phosphatidylglycerol (ditetradec-7-enoyl, n-C14:1) <=> Cardiolipin (tetratetradec-7-enoyl, n-C14:1) + Glycerol in the periplasm. Cardiolipin synthase (periplasmic, n-C14:1), no gene assigned.
- Cardiolipin (tetratetradec-7-enoyl, n-C14:1) + H2O => H+ + 1,2-ditetradec-7-enoyl-sn-glycerol 3-phosphate + Phosphatidylglycerol (ditetradec-7-enoyl, n-C14:1) in the periplasm. Cardiolipin hydrolase (periplasm, n-C14:1), no gene assigned.
- H2O + 1,2-ditetradec-7-enoyl-sn-glycerol 3-phosphate => 1,2-Diacyl-sn-glycerol (ditetradec-7-enoyl, n-C14:1) + Phosphate in the periplasm. Phosphatidate phosphatase (periplasmic, n-C14:1), no gene assigned.
- H2O + 1,2-ditetradec-7-enoyl-sn-glycerol 3-phosphate => 1-tetradec-7-enoyl-sn-glycerol 3-phosphate + H+ + Tetradecenoate (n-C14:1) in the periplasm. Phospholipase A2 (phosphatidate, n-C14:1) (periplasm) (EC 3.1.1.4), no gene assigned.
- 1-tetradec-7-enoyl-sn-glycerol 3-phosphate + H2O => Glycerol 3-phosphate + H+ + Tetradecenoate (n-C14:1) in the periplasm. Lysophospholipase L1 (2-acylglycerophosphotidate, n-C14:1) (periplasm) (EC 3.1.1.5), no gene assigned.
- H2O + Phosphatidylglycerol (ditetradec-7-enoyl, n-C14:1) => 2-Acyl-sn-glycero-3-phosphoglycerol (n-C14:1) + H+ + Tetradecenoate (n-C14:1) in the periplasm. Phospholipase A1 (phosphatidylglycerol, n-C14:1) (periplasm), no gene assigned.
- H2O + Phosphatidylglycerol (ditetradec-7-enoyl, n-C14:1) => 1-Acyl-sn-glycero-3-phosphoglycerol (n-C14:1) + H+ + Tetradecenoate (n-C14:1) in the periplasm. Phospholipase A2 (phosphatidylglycerol, n-C14:1) (periplasm), no gene assigned.
- 1-Acyl-sn-glycero-3-phosphoglycerol (n-C14:1) + H2O => Glycerophosphoglycerol + H+ + Tetradecenoate (n-C14:1) in the periplasm. Lysophospholipase L1 (2-acylglycerophosphoglycerol, n-C14:1) (periplasm), no gene assigned.
- 2 Phosphatidylglycerol (dihexadecanoyl, n-C16:0) <=> Cardiolipin (tetrahexadecanoyl, n-C16:0) + Glycerol in the periplasm. Cardiolipin synthase (periplasmic, n-C16:0), no gene assigned.
- Cardiolipin (tetrahexadecanoyl, n-C16:0) + H2O => H+ + 1,2-dihexadecanoyl-sn-glycerol 3-phosphate + Phosphatidylglycerol (dihexadecanoyl, n-C16:0) in the periplasm. Cardiolipin hydrolase (periplasm, n-C16:0), no gene assigned.
- H2O + 1,2-dihexadecanoyl-sn-glycerol 3-phosphate => 1,2-Diacyl-sn-glycerol (dihexadecanoyl, n-C16:0) + Phosphate in the periplasm. Phosphatidate phosphatase (periplasmic, n-C16:0) (EC 3.1.3.4), no gene assigned.
- H2O + 1,2-dihexadecanoyl-sn-glycerol 3-phosphate => 2-hexadecanoyl-sn-glycerol 3-phosphate + Hexadecanoate (n-C16:0) in the periplasm. Phospholipase A1 (phosphatidate, n-C16:0) (periplasm) (EC 3.1.1.32), no gene assigned.
- H2O + 1,2-dihexadecanoyl-sn-glycerol 3-phosphate => 1-hexadecanoyl-sn-glycerol 3-phosphate + H+ + Hexadecanoate (n-C16:0) in the periplasm. Phospholipase A2 (phosphatidate, n-C16:0) (periplasm) (EC 3.1.1.4), no gene assigned.
- 1-hexadecanoyl-sn-glycerol 3-phosphate + H2O => Glycerol 3-phosphate + H+ + Hexadecanoate (n-C16:0) in the periplasm. Lysophospholipase L1 (2-acylglycerophosphotidate, n-C16:0) (periplasm) (EC 3.1.1.5), no gene assigned.
- H2O + Phosphatidylglycerol (dihexadecanoyl, n-C16:0) => 2-Acyl-sn-glycero-3-phosphoglycerol (n-C16:0) + H+ + Hexadecanoate (n-C16:0) in the periplasm. Phospholipase A1 (phosphatidylglycerol, n-C16:0) (periplasm), no gene assigned.
- H2O + Phosphatidylglycerol (dihexadecanoyl, n-C16:0) => 1-Acyl-sn-glycero-3-phosphoglycerol (n-C16:0) + H+ + Hexadecanoate (n-C16:0) in the periplasm. Phospholipase A2 (phosphatidylglycerol, n-C16:0) (periplasm), no gene assigned.
- 1-Acyl-sn-glycero-3-phosphoglycerol (n-C16:0) + H2O => Glycerophosphoglycerol + H+ + Hexadecanoate (n-C16:0) in the periplasm. Lysophospholipase L1 (2-acylglycerophosphoglycerol, n-C16:0) (periplasm), no gene assigned.
- 2 Phosphatidylglycerol (dihexadec-9-enoyl, n-C16:1) <=> Cardiolipin (tetrahexadec-9-enoyl, n-C16:1) + Glycerol in the periplasm. Cardiolipin synthase (periplasmic, n-C16:1), no gene assigned.
- Cardiolipin (tetrahexadec-9-enoyl, n-C16:1) + H2O => H+ + 1,2-dihexadec-9-enoyl-sn-glycerol 3-phosphate + Phosphatidylglycerol (dihexadec-9-enoyl, n-C16:1) in the periplasm. Cardiolipin hydrolase (periplasm, n-C16:1), no gene assigned.
- H2O + 1,2-dihexadec-9-enoyl-sn-glycerol 3-phosphate => 1,2-Diacyl-sn-glycerol (dihexadec-9-enoyl, n-C16:1) + Phosphate in the periplasm. Phosphatidate phosphatase (periplasmic, n-C16:1), no gene assigned.
- H2O + 1,2-dihexadec-9-enoyl-sn-glycerol 3-phosphate => 2-hexadec-9-enoyl-sn-glycerol 3-phosphate + Hexadecenoate (n-C16:1) in the periplasm. Phospholipase A1 (phosphatidate, n-C16:1) (periplasm), no gene assigned.
- H2O + 1,2-dihexadec-9-enoyl-sn-glycerol 3-phosphate => 1-hexadec-9-enoyl-sn-glycerol 3-phosphate + H+ + Hexadecenoate (n-C16:1) in the periplasm. Phospholipase A2 (phosphatidate, n-C16:1) (periplasm), no gene assigned.
- 1-hexadec-9-enoyl-sn-glycerol 3-phosphate + H2O => Glycerol 3-phosphate + H+ + Hexadecenoate (n-C16:1) in the periplasm. Lysophospholipase L1 (2-acylglycerophosphotidate, n-C16:1) (periplasm), no gene assigned.
- H2O + Phosphatidylglycerol (dihexadec-9-enoyl, n-C16:1) => 2-Acyl-sn-glycero-3-phosphoglycerol (n-C16:1) + H+ + Hexadecenoate (n-C16:1) in the periplasm. Phospholipase A1 (phosphatidylglycerol, n-C16:1) (periplasm), no gene assigned.
- H2O + Phosphatidylglycerol (dihexadec-9-enoyl, n-C16:1) => 1-Acyl-sn-glycero-3-phosphoglycerol (n-C16:1) + H+ + Hexadecenoate (n-C16:1) in the periplasm. Phospholipase A2 (phosphatidylglycerol, n-C16:1) (periplasm), no gene assigned.
- 1-Acyl-sn-glycero-3-phosphoglycerol (n-C16:1) + H2O => Glycerophosphoglycerol + H+ + Hexadecenoate (n-C16:1) in the periplasm. Lysophospholipase L1 (2-acylglycerophosphoglycerol, n-C16:1) (periplasm), no gene assigned.
- 2 Phosphatidylglycerol (dioctadecanoyl, n-C18:0) <=> Cardiolipin (tetraoctadecanoyl, n-C18:0) + Glycerol in the periplasm. Cardiolipin synthase (periplasmic, n-C18:0), no gene assigned.
- Cardiolipin (tetraoctadecanoyl, n-C18:0) + H2O => H+ + 1,2-dioctadecanoyl-sn-glycerol 3-phosphate + Phosphatidylglycerol (dioctadecanoyl, n-C18:0) in the periplasm. Cardiolipin hydrolase (periplasm, n-C18:0), no gene assigned.
- H2O + 1,2-dioctadecanoyl-sn-glycerol 3-phosphate => 1,2-Diacyl-sn-glycerol (dioctadecanoyl, n-C18:0) + Phosphate in the periplasm. Phosphatidate phosphatase (periplasmic, n-C18:0), no gene assigned.
- H2O + 1,2-dioctadecanoyl-sn-glycerol 3-phosphate => 1-octadecanoyl-sn-glycerol 3-phosphate + H+ + Octadecanoate (n-C18:0) in the periplasm. Phospholipase A2 (phosphatidate, n-C18:0) (periplasm) (EC 3.1.1.4), no gene assigned.
- 1-octadecanoyl-sn-glycerol 3-phosphate + H2O => Glycerol 3-phosphate + H+ + Octadecanoate (n-C18:0) in the periplasm. Lysophospholipase L1 (2-acylglycerophosphotidate, n-C18:0) (periplasm) (EC 3.1.1.5), no gene assigned.
- H2O + Phosphatidylglycerol (dioctadecanoyl, n-C18:0) => 2-Acyl-sn-glycero-3-phosphoglycerol (n-C18:0) + H+ + Octadecanoate (n-C18:0) in the periplasm. Phospholipase A1 (phosphatidylglycerol, n-C18:0) (periplasm), no gene assigned.
- H2O + Phosphatidylglycerol (dioctadecanoyl, n-C18:0) => 1-Acyl-sn-glycero-3-phosphoglycerol (n-C18:0) + H+ + Octadecanoate (n-C18:0) in the periplasm. Phospholipase A2 (phosphatidylglycerol, n-C18:0) (periplasm), no gene assigned.
- 1-Acyl-sn-glycero-3-phosphoglycerol (n-C18:0) + H2O => Glycerophosphoglycerol + H+ + Octadecanoate (n-C18:0) in the periplasm. Lysophospholipase L1 (2-acylglycerophosphoglycerol, n-C18:0) (periplasm), no gene assigned.
- 2 Phosphatidylglycerol (dioctadec-11-enoyl, n-C18:1) <=> Cardiolipin (tetraoctadec-11-enoyl, n-C18:1) + Glycerol in the periplasm. Cardiolipin synthase (periplasmic, n-C18:1), no gene assigned.
- Cardiolipin (tetraoctadec-11-enoyl, n-C18:1) + H2O => H+ + 1,2-dioctadec-11-enoyl-sn-glycerol 3-phosphate + Phosphatidylglycerol (dioctadec-11-enoyl, n-C18:1) in the periplasm. Cardiolipin hydrolase (periplasm, n-C18:1), no gene assigned.
- H2O + 1,2-dioctadec-11-enoyl-sn-glycerol 3-phosphate => 1,2-Diacyl-sn-glycerol (dioctadec-11-enoyl, n-C18:1) + Phosphate in the periplasm. Phosphatidate phosphatase (periplasmic, n-C18:1), no gene assigned.
- H2O + 1,2-dioctadec-11-enoyl-sn-glycerol 3-phosphate => 2-octadec-11-enoyl-sn-glycerol 3-phosphate + Octadecenoate (n-C18:1) in the periplasm. Phospholipase A1 (phosphatidate, n-C18:1) (periplasm), no gene assigned.
- H2O + 1,2-dioctadec-11-enoyl-sn-glycerol 3-phosphate => 1-octadec-11-enoyl-sn-glycerol 3-phosphate + H+ + Octadecenoate (n-C18:1) in the periplasm. Phospholipase A2 (phosphatidate, n-C18:1) (periplasm), no gene assigned.
- 1-octadec-11-enoyl-sn-glycerol 3-phosphate + H2O => Glycerol 3-phosphate + H+ + Octadecenoate (n-C18:1) in the periplasm. Lysophospholipase L1 (2-acylglycerophosphotidate, n-C18:1) (periplasm), no gene assigned.
- H2O + Phosphatidylglycerol (dioctadec-11-enoyl, n-C18:1) => 2-Acyl-sn-glycero-3-phosphoglycerol (n-C18:1) + H+ + Octadecenoate (n-C18:1) in the periplasm. Phospholipase A1 (phosphatidylglycerol, n-C18:1) (periplasm), no gene assigned.
- H2O + Phosphatidylglycerol (dioctadec-11-enoyl, n-C18:1) => 1-Acyl-sn-glycero-3-phosphoglycerol (n-C18:1) + H+ + Octadecenoate (n-C18:1) in the periplasm. Phospholipase A2 (phosphatidylglycerol, n-C18:1) (periplasm), no gene assigned.
- 1-Acyl-sn-glycero-3-phosphoglycerol (n-C18:1) + H2O => Glycerophosphoglycerol + H+ + Octadecenoate (n-C18:1) in the periplasm. Lysophospholipase L1 (2-acylglycerophosphoglycerol, n-C18:1) (periplasm), no gene assigned.
- H2O + Phosphatidylglycerophosphate (ditetradecanoyl, n-C14:0) => Phosphatidylglycerol (ditetradecanoyl, n-C14:0) + Phosphate in the periplasm. Phosphatidylglycerol phosphate phosphatase (periplasm, n-C14:0), no gene assigned.
- H2O + Phosphatidylglycerophosphate (ditetradec-7-enoyl, n-C14:1) => Phosphatidylglycerol (ditetradec-7-enoyl, n-C14:1) + Phosphate in the periplasm. Phosphatidylglycerol phosphate phosphatase (periplasm, n-C14:1), no gene assigned.
- H2O + Phosphatidylglycerophosphate (dihexadecanoyl, n-C16:0) => Phosphatidylglycerol (dihexadecanoyl, n-C16:0) + Phosphate in the periplasm. Phosphatidylglycerol phosphate phosphatase (periplasm, n-C16:0) (EC 3.1.3.27), no gene assigned.
- H2O + Phosphatidylglycerophosphate (dihexadec-9-enoyl, n-C16:1) => Phosphatidylglycerol (dihexadec-9-enoyl, n-C16:1) + Phosphate in the periplasm. Phosphatidylglycerol phosphate phosphatase (periplasm, n-C16:1) (EC 3.1.3.27), no gene assigned.
- H2O + Phosphatidylglycerophosphate (dioctadecanoyl, n-C18:0) => Phosphatidylglycerol (dioctadecanoyl, n-C18:0) + Phosphate in the periplasm. Phosphatidylglycerol phosphate phosphatase (periplasm, n-C18:0) (EC 3.1.3.27), no gene assigned.
- H2O + Phosphatidylglycerophosphate (dioctadec-11-enoyl, n-C18:1) => Phosphatidylglycerol (dioctadec-11-enoyl, n-C18:1) + Phosphate in the periplasm. Phosphatidylglycerol phosphate phosphatase (periplasm, n-C18:1) (EC 3.1.3.27), no gene assigned.
- H2O + Phosphatidylethanolamine (didodecanoyl, n-C12:0) => 2-Acyl-sn-glycero-3-phosphoethanolamine (n-C12:0) + Dodecanoate (n-C12:0) + H+ in the periplasm. Phospholipase A1 (phosphatidylethanolamine, n-C12:0) (periplasm), no gene assigned.
- H2O + Phosphatidylethanolamine (ditetradecanoyl, n-C14:0) => 2-Acyl-sn-glycero-3-phosphoethanolamine (n-C14:0) + H+ + Tetradecanoate (n-C14:0) in the periplasm. Phospholipase A1 (phosphatidylethanolamine, n-C14:0) (periplasm), no gene assigned.
- H2O + Phosphatidylethanolamine (ditetradec-7-enoyl, n-C14:1) => 2-Acyl-sn-glycero-3-phosphoethanolamine (n-C14:1) + H+ + Tetradecenoate (n-C14:1) in the periplasm. Phospholipase A1 (phosphatidylethanolamine, n-C14:1) (periplasm), no gene assigned.
- H2O + Phosphatidylethanolamine (dihexadecanoyl, n-C16:0) => 2-Acyl-sn-glycero-3-phosphoethanolamine (n-C16:0) + H+ + Hexadecanoate (n-C16:0) in the periplasm. Phospholipase A1 (phosphatidylethanolamine, n-C16:0) (periplasm) (EC 3.1.1.32), no gene assigned.
- H2O + Phosphatidylethanolamine (dihexadec-9enoyl, n-C16:1) => 2-Acyl-sn-glycero-3-phosphoethanolamine (n-C16:1) + H+ + Hexadecenoate (n-C16:1) in the periplasm. Phospholipase A1 (phosphatidylethanolamine, n-C16:1) (periplasm), no gene assigned.
- H2O + Phosphatidylethanolamine (dioctadecanoyl, n-C18:0) => 2-Acyl-sn-glycero-3-phosphoethanolamine (n-C18:0) + H+ + Octadecanoate (n-C18:0) in the periplasm. Phospholipase A1 (phosphatidylethanolamine, n-C18:0) (periplasm) (EC 3.1.1.32), no gene assigned.
- H2O + Phosphatidylethanolamine (dioctadec-11-enoyl, n-C18:1) => 2-Acyl-sn-glycero-3-phosphoethanolamine (n-C18:1) + H+ + Octadecenoate (n-C18:1) in the periplasm. Phospholipase A1 (phosphatidylethanolamine, n-C18:1) (periplasm), no gene assigned.
- H2O + Phosphatidylethanolamine (didodecanoyl, n-C12:0) => 1-Acyl-sn-glycero-3-phosphoethanolamine (n-C12:0) + Dodecanoate (n-C12:0) + H+ in the periplasm. Phospholipase A2 (phosphatidylethanolamine, n-C12:0) (periplasm), no gene assigned.
- 1-Acyl-sn-glycero-3-phosphoethanolamine (n-C12:0) + H2O => Dodecanoate (n-C12:0) + Sn-Glycero-3-phosphoethanolamine + H+ in the periplasm. Lysophospholipase L1 (2-acylglycerophosphoethanolamine, n-C12:0) (periplasm), no gene assigned.
- H2O + Phosphatidylethanolamine (ditetradecanoyl, n-C14:0) => 1-Acyl-sn-glycero-3-phosphoethanolamine (n-C14:0) + H+ + Tetradecanoate (n-C14:0) in the periplasm. Phospholipase A2 (phosphatidylethanolamine, n-C14:0) (periplasm), no gene assigned.
- 1-Acyl-sn-glycero-3-phosphoethanolamine (n-C14:0) + H2O => Sn-Glycero-3-phosphoethanolamine + H+ + Tetradecanoate (n-C14:0) in the periplasm. Lysophospholipase L1 (2-acylglycerophosphoethanolamine, n-C14:0) (periplasm), no gene assigned.
- H2O + Phosphatidylethanolamine (ditetradec-7-enoyl, n-C14:1) => 1-Acyl-sn-glycero-3-phosphoethanolamine (n-C14:1) + H+ + Tetradecenoate (n-C14:1) in the periplasm. Phospholipase A2 (phosphatidylethanolamine, n-C14:1) (periplasm), no gene assigned.
- 1-Acyl-sn-glycero-3-phosphoethanolamine (n-C14:1) + H2O => Sn-Glycero-3-phosphoethanolamine + H+ + Tetradecenoate (n-C14:1) in the periplasm. Lysophospholipase L1 (2-acylglycerophosphoethanolamine, n-C14:1) (periplasm), no gene assigned.
- H2O + Phosphatidylethanolamine (dihexadecanoyl, n-C16:0) => 1-Acyl-sn-glycero-3-phosphoethanolamine (n-C16:0) + H+ + Hexadecanoate (n-C16:0) in the periplasm. Phospholipase A2 (phosphatidylethanolamine, n-C16:0) (periplasm), no gene assigned.
- 1-Acyl-sn-glycero-3-phosphoethanolamine (n-C16:0) + H2O => Sn-Glycero-3-phosphoethanolamine + H+ + Hexadecanoate (n-C16:0) in the periplasm. Lysophospholipase L1 (2-acylglycerophosphoethanolamine, n-C16:0) (periplasm), no gene assigned.
- H2O + Phosphatidylethanolamine (dihexadec-9enoyl, n-C16:1) => 1-Acyl-sn-glycero-3-phosphoethanolamine (n-C16:1) + H+ + Hexadecenoate (n-C16:1) in the periplasm. Phospholipase A2 (phosphatidylethanolamine, n-C16:1) (periplasm), no gene assigned.
- 1-Acyl-sn-glycero-3-phosphoethanolamine (n-C16:1) + H2O => Sn-Glycero-3-phosphoethanolamine + H+ + Hexadecenoate (n-C16:1) in the periplasm. Lysophospholipase L1 (2-acylglycerophosphoethanolamine, n-C16:1) (periplasm), no gene assigned.
- H2O + Phosphatidylethanolamine (dioctadecanoyl, n-C18:0) => 1-Acyl-sn-glycero-3-phosphoethanolamine (n-C18:0) + H+ + Octadecanoate (n-C18:0) in the periplasm. Phospholipase A2 (phosphatidylethanolamine, n-C18:0) (periplasm), no gene assigned.
- 1-Acyl-sn-glycero-3-phosphoethanolamine (n-C18:0) + H2O => Sn-Glycero-3-phosphoethanolamine + H+ + Octadecanoate (n-C18:0) in the periplasm. Lysophospholipase L1 (2-acylglycerophosphoethanolamine, n-C18:0) (periplasm), no gene assigned.
- H2O + Phosphatidylethanolamine (dioctadec-11-enoyl, n-C18:1) => 1-Acyl-sn-glycero-3-phosphoethanolamine (n-C18:1) + H+ + Octadecenoate (n-C18:1) in the periplasm. Phospholipase A2 (phosphatidylethanolamine, n-C18:1) (periplasm), no gene assigned.
- 1-Acyl-sn-glycero-3-phosphoethanolamine (n-C18:1) + H2O => Sn-Glycero-3-phosphoethanolamine + H+ + Octadecenoate (n-C18:1) in the periplasm. Lysophospholipase L1 (2-acylglycerophosphoethanolamine, n-C18:1) (periplasm), no gene assigned.